Cardiolipin Biosynthesis CL(i-14:0/15:0/17:0/a-17:0) (PW234747)

Organism: Homo sapiens
Category: Metabolic

Description
Cardiolipin (CL) is an important component of the inner mitochondrial membrane where it constitutes about 20% of the total lipid composition. It is essential for the optimal function of numerous enzymes that are involved in mitochondrial energy metabolism (Wikipedia). Cardiolipin biosynthesis occurs mainly in the mitochondria, but there also exists an alternative synthesis route for CDP-diacylglycerol that takes place in the endoplasmic reticulum. This second route may supplement this pathway. All membrane-localized enzymes are coloured dark green in the image. First, dihydroxyacetone phosphate (or glycerone phosphate) from glycolysis is used by the cytosolic enzyme glycerol-3-phosphate dehydrogenase [NAD(+)] to synthesize sn-glycerol 3-phosphate. Second, the mitochondrial outer membrane enzyme glycerol-3-phosphate acyltransferase esterifies an acyl-group to the sn-1 position of sn-glycerol 3-phosphate to form 1-acyl-sn-glycerol 3-phosphate (lysophosphatidic acid or LPA). Third, the enzyme 1-acyl-sn-glycerol-3-phosphate acyltransferase converts LPA into phosphatidic acid (PA or 1,2-diacyl-sn-glycerol 3-phosphate) by esterifying an acyl-group to the sn-2 position of the glycerol backbone. PA is then transferred to the inner mitochondrial membrane to continue cardiolipin synthesis. Fourth, magnesium-dependent phosphatidate cytidylyltransferase catalyzes the conversion of PA into CDP-diacylglycerol. Fifth, CDP-diacylglycerol--glycerol-3-phosphate 3-phosphatidyltransferase synthesizes phosphatidylglycerophosphate (PGP). Sixth, phosphatidylglycerophosphatase and protein-tyrosine phosphatase dephosphorylates PGP to form phosphatidylglycerol (PG). Last, cardiolipin synthase catalyzes the synthesis of cardiolipin by transferring a phosphatidyl group from a second CDP-diacylglycerol to PG. It requires a divalent metal cation cofactor.

Reactions among these elements
1. Dihydroxyacetone phosphate + NADH => Glycerol 3-phosphate + NAD; catalysed by Glycerol-3-phosphate dehydrogenase [NAD(+)], cytoplasmic (GPD1)
2. Isotetradecanoyl-CoA + Glycerol 3-phosphate => Coenzyme A + LysoPA(i-14:0/0:0); catalysed by Glycerol-3-phosphate acyltransferase (GPAM)

Proteins
Glycerol-3-phosphate dehydrogenase [NAD(+)], cytoplasmic (GPD1, P21695); 1-Acyl-sn-glycerol-3-phosphate acyltransferase epsilon (AGPAT5, Q9NUQ2); Phosphatidate cytidylyltransferase 2 (CDS2, O95674); CDP-diacylglycerol--glycerol-3-phosphate 3-phosphatidyltransferase, mitochondrial (PGS1, Q32NB8); Phosphatidylglycerophosphatase and protein-tyrosine phosphatase 1 (PTPMT1, Q8WUK0); Cardiolipin synthase (CRLS1, Q9UJA2); Glycerol-3-phosphate acyltransferase

Genes in the diagram
GPAM

Metabolites
Coenzyme A; Cytidine monophosphate; Cytidine triphosphate; Dihydroxyacetone phosphate; Glycerol 3-phosphate; Hydrogen Ion; Isotetradecanoyl-CoA; LysoPA(i-14:0/0:0); NAD; NADH; Pentadecanoyl-CoA; PG(16:0/16:0); Phosphate; Pyrophosphate; Water

References
PMID 16678169, PMID 21173190, PMID 22409430, PMID 16460752